Pyrimidine catabolism in Blautia nov ERR2221265
Subsystem of AGORA2 Blautia nov ERR2221265, a genome-scale metabolic model of Blautia nov ERR2221265, version 2.01. It holds 13 reactions and 9 genes.

reaction | equation | compartment | EC | gene rule | PMID
DCMP Deaminase | dCMP + H2O + H+ <-> dUMP + Ammonium | cytosol | 3.5.4.12 | ERR2221265.contigs.RAST.CDS.1500 | -
5-Nucleotidase (dUMP) | dUMP + H2O -> Deoxyuridine + phosphate | cytosol | 3.1.3.5, 3.1.3.89 | ERR2221265.contigs.RAST.CDS.473 or ERR2221265.contigs.RAST.CDS.2516 or ERR2221265.contigs.RAST.CDS.2517 | -
Dihydropyrimidinase (5, 6-Dihydrouracil) | 5,6-dihydrouracil + H2O -> N-carbamoyl-beta-alaninate + H+ | cytosol | 3.5.2.2 | ERR2221265.contigs.RAST.CDS.3363 | -
Dihydropyrimidinase (Dihydrothymine) | 5,6-dihydrothymine + H2O -> 3-Ureidoisobutyrate + H+ | cytosol | 3.5.2.2 | ERR2221265.contigs.RAST.CDS.3363 | -
DUTP Diphosphatase | dUTP + H2O -> dUMP + H+ + Diphosphate | cytosol | 3.6.1.-, 3.6.1.23, 3.6.1.9 | ERR2221265.contigs.RAST.CDS.3278 | -
5-Nucleotidase (dCMP) | dCMP + H2O -> Deoxycytidine + phosphate | cytosol | 3.1.3.5, 3.1.3.89 | ERR2221265.contigs.RAST.CDS.473 or ERR2221265.contigs.RAST.CDS.2516 or ERR2221265.contigs.RAST.CDS.2517 | -
Deoxycytidine Deaminase | Deoxycytidine + H2O + H+ -> Deoxyuridine + Ammonium | cytosol | 3.5.4.5 | ERR2221265.contigs.RAST.CDS.959 | -
5-Nucleotidase (CMP) | CMP + H2O -> Cytidine + phosphate | cytosol | 3.1.3.5, 3.1.3.91 | ERR2221265.contigs.RAST.CDS.2516 or ERR2221265.contigs.RAST.CDS.473 or ERR2221265.contigs.RAST.CDS.2517 | -
Cytidine Deaminase | Cytidine + H2O + H+ -> Ammonium + Uridine | cytosol | 3.5.4.5 | ERR2221265.contigs.RAST.CDS.959 | -
Pyrimidine-Nucleoside Phosphorylase (Uracil) | phosphate + Uridine <-> alpha-D-Ribose 1-phosphate + uracil | cytosol | 2.4.2.2, 2.4.2.3 | ERR2221265.contigs.RAST.CDS.958 | -
5-Nucleotidase (dTMP) | dTMP + H2O -> phosphate + Thymidine | cytosol | 3.1.3.35, 3.1.3.5, 3.1.3.89 | ERR2221265.contigs.RAST.CDS.2517 or ERR2221265.contigs.RAST.CDS.2516 or ERR2221265.contigs.RAST.CDS.473 | -
P1,P4-Bis(5-nucleosyl)-tetraphosphate nucleotidohydrolase | H2O + P1,P4-Bis(5-uridyl) tetraphosphate; UppppU <-> 2 H+ + UMP + UTP | cytosol | 3.6.1.17 | ERR2221265.contigs.RAST.CDS.844 | -
5-Nucleotidase (UMP) | H2O + UMP -> phosphate + Uridine | cytosol | 3.1.3.5 | ERR2221265.contigs.RAST.CDS.2516 or ERR2221265.contigs.RAST.CDS.473 or ERR2221265.contigs.RAST.CDS.2517 | -

Genes: ERR2221265.contigs.RAST.CDS.959, ERR2221265.contigs.RAST.CDS.1500, ERR2221265.contigs.RAST.CDS.3363, ERR2221265.contigs.RAST.CDS.3278, ERR2221265.contigs.RAST.CDS.473, ERR2221265.contigs.RAST.CDS.2516, ERR2221265.contigs.RAST.CDS.2517, ERR2221265.contigs.RAST.CDS.958, ERR2221265.contigs.RAST.CDS.844